A. balhimycina genome-scale model (Fxe/biomodels): Cysteine metabolism
Organism: an organism or community that the file does not name
4 reactions and 4 genes.

- ACCOA + SER ⇌ ASER + COA in the cytoplasm. serine O-acetyltransferase (EC 2.3.1.30), encoded by G_0020.
- ASER + H2S → AC + CYS in the cytoplasm. cysteine synthase (EC 2.5.1.47), encoded by Contig1075.orf1.
- ASER + H2S → AC + CYS in the cytoplasm. cysteine synthase (EC 2.5.1.47), encoded by Contig1553.orf4.
- ASER + H2S → AC + CYS in the cytoplasm. cysteine synthase (EC 2.5.1.47), encoded by Contig1854.orf5.

Genes: Contig1075.orf1, Contig1553.orf4, Contig1854.orf5, G_0020